Aromatic Compound degradation in an organism or community that the file does not name
Subsystem of SRR9206215.asm1 (Gibbons-Lab/2021_microbiome_course_data), a genome-scale metabolic model of an organism or community that the file does not name. It holds 6 reactions and 4 genes.
The model file names no subsystems; reactions are grouped by the subsystem or pathway that their identifiers have in BiGG, VMH, KEGG or MetaCyc, so a group may be only a fragment of its pathway.

1. Benzoate CoA ligase, EC 6.2.1.25
   ATP + Benzoate + CoA + 4 H+ -> AMP + Benzoyl-CoA + Diphosphate  (cytosol)
   Genes: k141_31_157
   Rhea 10132, 10133; KEGG R01422; MetaNetX MNXR96223

2. Benzoylsuccinyl-CoA thiolase
   CoA + 4 H+ + O-Succinylbenzoyl-CoA <-> Benzoyl-CoA + Succinyl-CoA  (cytosol)
   MetaNetX MNXR96324

3. Succinyl:benzoate CoA transferase
   Benzoate + 4 H+ + Succinyl-CoA <-> Benzoyl-CoA + Succinate  (cytosol)
   Genes: k141_88_240
   MetaNetX MNXR104614

4. Succinyl:4-hydroxybenzoate CoA transferase
   4-Hydroxybenzoate + Succinyl-CoA <-> 4 hydroxybenoyl CoA + Succinate  (cytosol)
   Genes: k141_88_240
   MetaNetX MNXR104615

5. 4-hydroxybenzoate--coenzyme A ligase, EC 6.2.1.27
   4-Hydroxybenzoate + ATP + CoA -> 4 hydroxybenoyl CoA + AMP + Diphosphate  (cytosol)
   Genes: k141_31_157
   Rhea 23116, 23117; KEGG R01300; MetaNetX MNXR96224

6. 2-[hydroxy(phenyl)methyl]-succinyl-CoA dehydrogenase
   (Hydroxymethylphenyl)succinyl-CoA + NAD+ <-> H+ + NADH + O-Succinylbenzoyl-CoA  (cytosol)
   Genes: k141_51_427 and k141_88_267
   MetaNetX MNXR100668